folate transformations I in Anaerobutyricum hallii DSM 3353
Subsystem of Generated by homology with MetaCyc database (JunGeng/Microbiota-D3), a genome-scale metabolic model of Anaerobutyricum hallii DSM 3353. It holds 6 reactions and 6 genes.

1. cob(I)alamin-dependent methionine synthase (HOMOCYSMETB12-RXN), EC 2.1.1.13
   5-METHYL-THF-GLU-N + L-homocysteine -> L-methionine + H4PteGlun  (system)
   Genes: KDJ91_RS08530 [WP_005346648.1]

2. serine hydroxymethyltransferase;5,10-methylenetetrahydrofolate:glycine hydroxymethyltransferase (GLYOHMETRANS-RXN), EC 2.1.2.1
   L-serine + H4PteGlun <-> glycine + (-)CH2H4folate + H2O  (system)
   Genes: glyA [WP_044922713.1]

3. 5,10-methylenetetrahydrofolate reductase;methylene tetrahydrofolate reductase (1.5.1.20-RXN), EC 1.5.1.20
   (-)CH2H4folate + NADH + H+ -> 5-METHYL-THF-GLU-N + NAD+  (system)
   Genes: WP_005346646.1 or WP_117981854.1

4. NADP-dependent methylene tetrahydrofolate dehydrogenase;NADP+-dependent methylenetetrahydrofolate dehydrogenase;NADP-dependent methylenetetrahydrofolate dehydrogenase;5,10-methylenetetrahydrofolate:NADP+ oxidoreductase (METHYLENETHFDEHYDROG-NADP-RXN), EC 1.5.1.5
   (-)CH2H4folate + NADP+ <-> 5-10-METHENYL-THF-GLU-N + NADPH  (system)
   Genes: folD [WP_022170410.1]

5. methenyl tetrahydrofolate cyclohydrolase;methenyltetrahydrofolate cyclohydrolase;5,10-methenyltetrahydrofolate 5-hydrolase (decyclizing);5,10-methenyl-tetrahydropteroyl-[gamma-Glu] 5-hydrolase (decyclizing) (METHENYLTHFCYCLOHYDRO-RXN), EC 3.5.4.9
   5-10-METHENYL-THF-GLU-N + H2O <-> FORMYL-THF-GLU-N + H+  (system)
   Genes: folD [WP_022170410.1]

6. formate--tetrahydrofolate ligase;formate:tetrahydrofolate ligase;formyltetrahydrofolate synthetase;formate:tetrahydropteroylpolyglutamate ligase;formate-tetrahydrofolate ligase (FORMATETHFLIG-RXN), EC 6.3.4.3
   ATP + formate + H4PteGlun <-> ADP + FORMYL-THF-GLU-N + phosphate  (system)
   Genes: KDJ91_RS00335 [WP_005345224.1]

Genes: KDJ91_RS08530, glyA, KDJ91_RS00335, WP_005346646.1, WP_117981854.1, folD